295405.11 (emmamglass/PATHGENN): genome-scale metabolic model of Bacteroides fragilis YCH46
File 295405.11.sbml in the GitHub repository emmamglass/PATHGENN.

The model has 1108 reactions, 1170 metabolites and 1079 genes. Metabolites by compartment: cytosol 1132, extracellular 38.
The model file names no subsystems; reactions are grouped by the subsystem or pathway that their identifiers have in BiGG, VMH, KEGG or MetaCyc, so a group may be only a fragment of its pathway.

Subsystems (reactions, genes):
- Reactions with no subsystem: 93, 186
- Purine metabolism: 75, 93
- Pyrimidine metabolism: 65, 59
- Fatty acid biosynthesis: 42, 23
- Exchange and demand reactions: 42, 0
- Porphyrin and chlorophyll metabolism: 33, 44
- Transport: 32, 0
- Arginine and proline metabolism: 30, 27
- Glycolysis / Gluconeogenesis: 27, 47
- Cysteine and methionine metabolism: 23, 39
- Glycine, serine and threonine metabolism: 23, 29
- Amino sugar and nucleotide sugar metabolism: 21, 61
- Galactose metabolism: 20, 46
- Ubiquinone and other terpenoid-quinone biosynthesis: 20, 20
- Alanine, aspartate and glutamate metabolism: 19, 31
- Fructose and mannose metabolism: 18, 28
- Phenylalanine, tyrosine and tryptophan biosynthesis: 18, 21
- Folate biosynthesis: 17, 21
- Glycerophospholipid metabolism: 17, 20
- Valine, leucine and isoleucine biosynthesis: 17, 12
- One carbon pool by folate: 17, 13
- Pentose phosphate pathway: 17, 21
- Histidine metabolism: 16, 18
- Nicotinate and nicotinamide metabolism: 14, 18
- Pyruvate metabolism: 14, 21
- Lipopolysaccharide biosynthesis: 14, 17
- Vitamin B6 metabolism: 14, 10
- Pantothenate and CoA biosynthesis: 14, 13
- Lysine biosynthesis: 13, 18
- Starch and sucrose metabolism: 13, 42
- Pentose and glucuronate interconversions: 12, 12
- Valine, leucine and isoleucine degradation: 12, 15
- Riboflavin metabolism: 12, 11
- Citrate cycle (TCA cycle): 11, 18
- Terpenoid backbone biosynthesis: 11, 10
- Propanoate metabolism: 9, 10
- Glyoxylate and dicarboxylate metabolism: 9, 20
- Drug metabolism - other enzymes: 9, 11
- Thiamine metabolism: 8, 18
- Nitrogen metabolism: 7, 15
- Tryptophan metabolism: 7, 5
- Chlorocyclohexane and chlorobenzene degradation: 7, 5
- Methane metabolism: 7, 10
- Streptomycin biosynthesis: 7, 24
- Phenylalanine metabolism: 7, 13
- Selenocompound metabolism: 6, 28
- Peptidoglycan biosynthesis: 6, 11
- Toluene degradation: 6, 5
- Biotin metabolism: 6, 7
- Fatty Acid Degradation: 6, 5
- Glucosinolate biosynthesis: 6, 1
- Inositol phosphate metabolism: 6, 7
- Glutathione metabolism: 5, 10
- Sphingolipid metabolism: 5, 46
- Glycerolipid metabolism: 5, 14
- beta-Alanine metabolism: 4, 6
- Chloroalkane and chloroalkene degradation: 4, 4
- D-Glutamine and D-glutamate metabolism: 4, 4
- Phosphonate and phosphinate metabolism: 4, 8
- Primary bile acid biosynthesis: 4, 1
- Taurine and hypotaurine metabolism: 4, 3
- Polyketide sugar unit biosynthesis: 4, 4
- Ascorbate and aldarate metabolism: 4, 4
- Sulfur metabolism: 3, 4
- D-Alanine metabolism: 3, 5
- Fluorobenzoate degradation: 3, 4
- Benzoate degradation: 3, 6
- Lipoic acid metabolism: 3, 4
- Steroid hormone biosynthesis: 3, 3
- fatty acid beta-oxidation II (peroxisome): 3, 3
- Retinol metabolism: 3, 2
- Nitrotoluene degradation: 3, 1
- Drug metabolism - cytochrome P450: 3, 1
- Monoterpenoid biosynthesis: 3, 1
- Tyrosine metabolism: 2, 2
- Arachidonic acid metabolism: 2, 3
- Butanoate metabolism: 2, 3
- dTDP-3-acetamido-alpha-D-fucose biosynthesis: 2, 2
- Carbon fixation in photosynthetic organisms: 2, 3
- Cyanoamino acid metabolism: 2, 12
- Phenylpropanoid biosynthesis: 2, 13
- Aminobenzoate degradation: 2, 3
- Butirosin and neomycin biosynthesis: 2, 6
- Limonene and pinene degradation: 2, 2
- Naphthalene degradation: 2, 1
- C4 photosynthetic carbon assimilation cycle, NAD-ME type: 2, 0
- lactose degradation II: 1, 22
- beta-alanine biosynthesis II: 1, 2
- enterobacterial common antigen biosynthesis: 1, 3
- Glycosphingolipid biosynthesis - ganglio series: 1, 17
- Biosynthesis of unsaturated fatty acids: 1, 6
- Biosynthesis of type II polyketide backbone: 1, 1
- N-Glycan biosynthesis: 1, 6
- cyanate degradation: 1, 2
- Biosynthesis of ansamycins: 1, 1
- molybdenum cofactor biosynthesis: 1, 2
- Lysine degradation: 1, 1
- Styrene degradation: 1, 2
- C5-Branched dibasic acid metabolism: 1, 3
- superpathway of (Kdo)2-lipid A biosynthesis: 1, 2
- pyruvate fermentation to acetate and lactate I: 1, 2
- superpathway of cytosolic glycolysis (plants), pyruvate dehydrogenase and TCA cycle: 1, 3
- superpathway of seleno-compound metabolism: 1, 3
- Metabolism of xenobiotics by cytochrome P450: 1, 1
- Ether lipid metabolism: 1, 1
- Biosynthesis of type II polyketide products: 1, 1
- Caprolactam degradation: 1, 1
- Xylene degradation: 1, 1
- Kdo transfer to lipid IVA III (Chlamydia): 1, 1
- S-methyl-5'-thioadenosine degradation III: 1, 1
- superpathway of phospholipid biosynthesis I (bacteria): 1, 0
- iron reduction and absorption: 1, 0
- superpathway of fatty acid biosynthesis initiation (E. coli): 1, 0
- thiazole component of thiamine diphosphate biosynthesis IV: 1, 0
- thiazole biosynthesis III (eukaryotes): 1, 0

Biomass reaction Biomass Reaction: 0.4 Protein biosynthesis + 0.15 RNA transcription + 0.05 DNA replication + 0.05 Lipid + 0.2 Cofactor Pool + 20 H2O + 20 ATP => Biomass + 20 ADP + 20 Phosphate